Cardiolipin Biosynthesis CL(20:3(11Z,14Z,17Z)/16:0/18:1(9Z)/16:0) (SMP0233328)

Organism: Homo sapiens
Category: Metabolite Pathway / Metabolic

Description
Cardiolipin (CL) is an important component of the inner mitochondrial membrane where it constitutes about 20% of the total lipid composition. It is essential for the optimal function of numerous enzymes that are involved in mitochondrial energy metabolism (Wikipedia). Cardiolipin biosynthesis occurs mainly in the mitochondria, but there also exists an alternative synthesis route for CDP-diacylglycerol that takes place in the endoplasmic reticulum. This second route may supplement this pathway. All membrane-localized enzymes are coloured dark green in the image. First, dihydroxyacetone phosphate (or glycerone phosphate) from glycolysis is used by the cytosolic enzyme glycerol-3-phosphate dehydrogenase [NAD(+)] to synthesize sn-glycerol 3-phosphate. Second, the mitochondrial outer membrane enzyme glycerol-3-phosphate acyltransferase esterifies an acyl-group to the sn-1 position of sn-glycerol 3-phosphate to form 1-acyl-sn-glycerol 3-phosphate (lysophosphatidic acid or LPA). Third, the enzyme 1-acyl-sn-glycerol-3-phosphate acyltransferase converts LPA into phosphatidic acid (PA or 1,2-diacyl-sn-glycerol 3-phosphate) by esterifying an acyl-group to the sn-2 position of the glycerol backbone. PA is then transferred to the inner mitochondrial membrane to continue cardiolipin synthesis. Fourth, magnesium-dependent phosphatidate cytidylyltransferase catalyzes the conversion of PA into CDP-diacylglycerol. Fifth, CDP-diacylglycerol--glycerol-3-phosphate 3-phosphatidyltransferase synthesizes phosphatidylglycerophosphate (PGP). Sixth, phosphatidylglycerophosphatase and protein-tyrosine phosphatase dephosphorylates PGP to form phosphatidylglycerol (PG). Last, cardiolipin synthase catalyzes the synthesis of cardiolipin by transferring a phosphatidyl group from a second CDP-diacylglycerol to PG. It requires a divalent metal cation cofactor.

Proteins
Glycerol-3-phosphate dehydrogenase [NAD(+)], cytoplasmic (GPD1, P21695); 1-Acyl-sn-glycerol-3-phosphate acyltransferase epsilon (AGPAT5, Q9NUQ2); Phosphatidate cytidylyltransferase 2 (CDS2, O95674); CDP-diacylglycerol--glycerol-3-phosphate 3-phosphatidyltransferase, mitochondrial (PGS1, Q32NB8); Phosphatidylglycerophosphatase and protein-tyrosine phosphatase 1 (PTPMT1, Q8WUK0); Cardiolipin synthase (CRLS1, Q9UJA2); Glycerol-3-phosphate acyltransferase

Genes in the diagram
GPAM

Metabolites
CDP-DG(18:1(9Z)/16:0); Coenzyme A; Cytidine monophosphate; Cytidine triphosphate; Dihydroxyacetone phosphate; Eicosatrienoyl-CoA; Glycerol 3-phosphate; Hydrogen Ion; NAD; NADH; PG(16:0/16:0); Phosphate; Pyrophosphate; Water

Reactions among these elements
1. Dihydroxyacetone phosphate + NADH => Glycerol 3-phosphate + NAD; enzyme: Glycerol-3-phosphate dehydrogenase [NAD(+)], cytoplasmic (GPD1)

References
PMID 16678169, PMID 21173190, PMID 22409430, PMID 16460752, PMID 24549054, PMID 7772607, PMID 14702039, PMID 17974005